AGORA2 Peptoniphilus harei ERR2221371: Cholesterol metabolism
Organism: Peptoniphilus harei ERR2221371
4 reactions and 3 genes.
Reactions are grouped by the subsystem they have in other AGORA2 strains.

reaction | equation | compartment | EC | gene rule | PMID
Dimethylallyltranstransferase | Dimethylallyl diphosphate + Isopentenyl diphosphate → Geranyl diphosphate + Diphosphate | cytoplasm | 2.5.1.1 | unknown genes and ERR2221371.contigs.RAST.CDS.1228 | -
Geranyltranstransferase | Geranyl diphosphate + Isopentenyl diphosphate → Farnesyl diphosphate + Diphosphate | cytoplasm | 2.5.1.10 | ERR2221371.contigs.RAST.CDS.1228 and unknown genes | -
Farnesyltranstransferase | Farnesyl diphosphate + Isopentenyl diphosphate → 2-trans,6-trans,10-trans-geranylgeranyl diphosphate(3-) + Diphosphate | cytoplasm | 2.5.1.29 | ERR2221371.contigs.RAST.CDS.1171 | -
Farnesyltranstransferase (Trans, Trans, Cis-Geranylgeranyl Diphosphate-Generating) | Farnesyl diphosphate + Isopentenyl diphosphate → Diphosphate + trans,trans,cis-Geranylgeranyl diphosphate | cytoplasm | 2.5.1.- | ERR2221371.contigs.RAST.CDS.1893 | -